carve_gram_Btheta (inestm28/BioinformaticsDissertation2022): Inorganic Ion Transport and Metabolism
Organism: an organism or community that the file does not name
46 reactions and 36 genes.
The model file names no subsystems; reactions are grouped by the subsystem or pathway that their identifiers have in BiGG, VMH, KEGG or MetaCyc, so a group may be only a fragment of its pathway.

reaction | equation | compartment | EC | gene rule | PMID
Arsenate reductase | Arsenate + 2 Reduced glutathione + 2 H+ => Arsenite + Oxidized glutathione + H2O | cytosol | 1.20.4.1 | WP_008760124.1 | -
Calcium / sodium antiporter (1:1) | Calcium [cytosol] + Sodium [periplasm] <=> Calcium [periplasm] + Sodium [cytosol] | several | - | WP_008767297.1 | -
Cadmium (+2) transport in via permease (no H+) | Cadmium [periplasm] => Cadmium [cytosol] | several | - | - | -
Chloride transport out via proton antiport (2:1) (periplasm) | 2 Chloride [cytosol] + H+ [periplasm] => 2 Chloride [periplasm] + H+ [cytosol] | several | - | WP_008760366.1 or WP_008760864.1 | -
23dhbsz3  Fe III import | 2-3-dihydroxybenzoylserine trimer-Fe-III [extracellular space] + H+ [periplasm] => 2-3-dihydroxybenzoylserine trimer-Fe-III [periplasm] + H+ [cytosol] | several | - | (WP_008760582.1 and WP_008763543.1) or (WP_008760582.1 and WP_008763543.1 and WP_011107297.1) or (WP_008760582.1 and WP_008763543.1 and WP_011109268.1) | -
23dhbsz3 Fe III transport via ABC system periplasm | ATP [cytosol] + 2-3-dihydroxybenzoylserine trimer-Fe-III [periplasm] + H2O [cytosol] => ADP [cytosol] + 2-3-dihydroxybenzoylserine trimer-Fe-III [cytosol] + H+ [cytosol] + Phosphate [cytosol] | several | - | WP_008766586.1 | -
Fe3dhbzs3 Fe III reduction and offloading | Flavin adenine dinucleotide reduced + 2 2-3-dihydroxybenzoylserine trimer-Fe-III => 2 2-3-dihydroxybenzoylserine trimer + Flavin adenine dinucleotide oxidized + 2 Fe2+ + 4 H+ | cytosol | - | - | -
23DHBS polymer hydrolase | 2-3-dihydroxybenzoylserine trimer + H2O => 2-3-dihydroxybenzoylserine dimer + 2,3-dihydroxybenzoylserine + H+ | cytosol | - | - | -
23DHBS polymer hydrolase | 2-3-dihydroxybenzoylserine dimer + H2O => 2 2,3-dihydroxybenzoylserine + H+ | cytosol | - | - | -
Ferroxidase | 4 Fe2+ + 4 H+ + O2 => 4 Iron (Fe3+) + 2 H2O | cytosol | 1.16.3.1 | WP_005641945.1 or WP_008766771.1 | -
Iron (II) transport via ABC system (periplasm) | ATP [cytosol] + Fe2+ [periplasm] + H2O [cytosol] => ADP [cytosol] + Fe2+ [cytosol] + H+ [cytosol] + Phosphate [cytosol] | several | - | WP_008760765.1 or WP_011108642.1 | -
Iron transport from ferric-dicitrate via ABC system (periplasm) | ATP [cytosol] + Fe(III)dicitrate [periplasm] + H2O [cytosol] => ADP [cytosol] + 2 Citrate [cytosol] + Iron (Fe3+) [cytosol] + H+ [cytosol] + Phosphate [cytosol] | several | - | WP_008766586.1 or WP_008767969.1 | -
Iron (III) transport via ABC system (periplasm to cytoplasm) | ATP [cytosol] + Iron (Fe3+) [periplasm] + H2O [cytosol] => ADP [cytosol] + Iron (Fe3+) [cytosol] + H+ [cytosol] + Phosphate [cytosol] | several | 3.6.3.30 | WP_008767082.1 | -
Fe-enterobactin transport via ABC system (periplasm) | ATP [cytosol] + Fe-enterobactin [periplasm] + H2O [cytosol] => ADP [cytosol] + Fe-enterobactin [cytosol] + H+ [cytosol] + Phosphate [cytosol] | several | 3.6.3.34 | WP_008766586.1 or WP_008767082.1 | -
Fe-enterobactin reduction (Fe(III)-unloading) | Flavin adenine dinucleotide reduced + 2 Fe-enterobactin => 2 Enterochelin + Flavin adenine dinucleotide oxidized + 2 Fe2+ + 2 H+ | cytosol | - | - | -
Enterochelin transport (secretion periplasm) | Enterochelin [periplasm] + H+ [periplasm] => Enterochelin [extracellular space] + H+ [cytosol] | several | - | WP_011107656.1 | -
Magnesium (Mg+2) ABC transporter (ubtake, periplasm) | ATP [cytosol] + H2O [cytosol] + Magnesium [periplasm] => ADP [cytosol] + H+ [cytosol] + Magnesium [cytosol] + Phosphate [cytosol] | several | 3.6.3.2 | WP_011107551.1 | -
Manganese Mn2 transport via ABC system periplasm | ATP [cytosol] + H2O [cytosol] + Manganese [periplasm] => ADP [cytosol] + H+ [cytosol] + Manganese [cytosol] + Phosphate [cytosol] | several | 3.6.3.35 | WP_008767969.1 | -
Molybdate transport via ABC system (periplasm) | ATP [cytosol] + H2O [cytosol] + Molybdate [periplasm] => ADP [cytosol] + H+ [cytosol] + Molybdate [cytosol] + Phosphate [cytosol] | several | 3.6.3.29 | WP_011107811.1 or WP_011108986.1 | -
Nitrious oxide transport (diffusion) | Nitrous oxide [periplasm] <=> Nitrous oxide [cytosol] | several | - | none (spontaneous) | -
Sodium proton antiporter (H:NA is 2) (periplasm) | 2 H+ [periplasm] + Sodium [cytosol] => 2 H+ [cytosol] + Sodium [periplasm] | several | - | WP_011107366.1 | -
Sodium transport out via proton antiport (cytoplasm to periplasm) | H+ [periplasm] + Sodium [cytosol] => H+ [cytosol] + Sodium [periplasm] | several | - | WP_008762583.1 or WP_011107975.1 | -
Ammonia reversible transport (periplasm) | Ammonium [periplasm] <=> Ammonium [cytosol] | several | - | none (spontaneous) | -
Nickel transport via ABC system (uptake, periplasm) | ATP [cytosol] + H2O [cytosol] + Nickel [periplasm] => ADP [cytosol] + H+ [cytosol] + Nickel [cytosol] + Phosphate [cytosol] | several | 3.6.3.24 | WP_008767969.1 or WP_011107551.1 | -
O2 transport via diffusion (periplasm) | O2 [periplasm] <=> O2 [cytosol] | several | - | none (spontaneous) | -
Phosphate reversible transport via symport (periplasm) | H+ [periplasm] + Phosphate [periplasm] => H+ [cytosol] + Phosphate [cytosol] | several | - | WP_008766890.1 | -
Phosphate transport via ABC system (uptake, periplasm) | ATP [cytosol] + H2O [cytosol] + Phosphate [periplasm] => ADP [cytosol] + H+ [cytosol] + 2 Phosphate [cytosol] | several | 3.6.3.27 | WP_010538553.1 or (WP_010538553.1 and WP_011107055.1) | -
Salmochelin s2 Fe III import | H+ [periplasm] + Salmochelin-S2-Fe-III [extracellular space] => H+ [cytosol] + Salmochelin-S2-Fe-III [periplasm] | several | - | WP_011109268.1 | -
Salmochelin s2 Fe III transport via ABC system periplasm | ATP [cytosol] + H2O [cytosol] + Salmochelin-S2-Fe-III [periplasm] => ADP [cytosol] + H+ [cytosol] + Phosphate [cytosol] + Salmochelin-S2-Fe-III [cytosol] | several | - | WP_008766586.1 | -
Salmochelin s2 Fe III reduction and offloading | Flavin adenine dinucleotide reduced + 2 Salmochelin-S2-Fe-III => Flavin adenine dinucleotide oxidized + 2 Fe2+ + 4 H+ + 2 Salmochelin-S2 | cytosol | - | - | -
Salmochelin s2 hydrolase | H2O + Salmochelin-S2 => Salmochelin-S1 + Salmochelin-SX | cytosol | - | - | -
Salmochelin s1 hydrolase | H2O + Salmochelin-S1 => 2,3-dihydroxybenzoylserine + Salmochelin-SX + H+ | cytosol | - | - | -
Salmochelin S4 Fe III transport via ABC system periplasm | ATP [cytosol] + H2O [cytosol] + Salmochelin-S4-Fe-III [periplasm] => ADP [cytosol] + H+ [cytosol] + Phosphate [cytosol] + Salmochelin-S4-Fe-III [cytosol] | several | - | WP_008766586.1 | -
Salmochelin S4 Fe III reduction Fe III unloading | Flavin adenine dinucleotide reduced + 2 Salmochelin-S4-Fe-III => Flavin adenine dinucleotide oxidized + 2 Fe2+ + 4 H+ + 2 Salmochelin-S4 | cytosol | - | - | -
Salmochelin S4 transport secretion periplasm | H+ [periplasm] + Salmochelin-S4 [periplasm] => H+ [cytosol] + Salmochelin-S4 [extracellular space] | several | - | - | -
Selenite transport via diffusion, cytosol | Selenite [extracellular space] <=> Selenite [cytosol] | several | - | - | -
Selenatenate transport via ABC system (periplasm) | ATP [cytosol] + H2O [cytosol] + Selenate [periplasm] => ADP [cytosol] + H+ [cytosol] + Phosphate [cytosol] + Selenate [cytosol] | several | - | WP_008767969.1 | -
Sulfate transport via ABC system (periplasm) | ATP [cytosol] + H2O [cytosol] + Sulfate [periplasm] => ADP [cytosol] + H+ [cytosol] + Phosphate [cytosol] + Sulfate [cytosol] | several | 3.6.3.25 | WP_008759988.1 or WP_011107811.1 or WP_011108986.1 | -
Thiosulfate transport via ABC system (periplasm) | ATP [cytosol] + H2O [cytosol] + Thiosulfate [periplasm] => ADP [cytosol] + H+ [cytosol] + Phosphate [cytosol] + Thiosulfate [cytosol] | several | 3.6.3.25 | WP_011107811.1 or WP_011108986.1 | -
Cobalt (Co+2) ABC transporter (periplasm) | ATP [cytosol] + Co2+ [cytosol] + H2O [cytosol] => ADP [cytosol] + Co2+ [periplasm] + H+ [cytosol] + Phosphate [cytosol] | several | - | WP_008767969.1 | -
Cobalt II transport via ABC system periplasm I | ATP [cytosol] + Co2+ [periplasm] + H2O [cytosol] => ADP [cytosol] + Co2+ [cytosol] + H+ [cytosol] + Phosphate [cytosol] | several | - | WP_008767969.1 | -
Potassium ABC transporter (periplasm) | ATP [cytosol] + H2O [cytosol] + Potassium [periplasm] => ADP [cytosol] + H+ [cytosol] + Potassium [cytosol] + Phosphate [cytosol] | several | 3.6.3.10, 3.6.3.12 | WP_008763738.1 or (WP_008763738.1 and WP_008764092.1) | -
Potassium transport out via proton antiport (periplasm) | H+ [periplasm] + Potassium [cytosol] => H+ [cytosol] + Potassium [periplasm] | several | - | WP_008761361.1 or WP_008764744.1 | -
Potassium transport in via proton symport (periplasm) | H+ [periplasm] + Potassium [periplasm] => H+ [cytosol] + Potassium [cytosol] | several | - | WP_008764324.1 or WP_011109098.1 or WP_011109281.1 or WP_011109365.1 or (WP_008764324.1 and WP_011109098.1) | -
Zinc (Zn+2) ABC transporter, efflux (periplasm) | ATP [cytosol] + H2O [cytosol] + Zinc [cytosol] => ADP [cytosol] + H+ [cytosol] + Phosphate [cytosol] + Zinc [periplasm] | several | 3.6.3.5 | WP_032840776.1 | -
Zinc (Zn+2) transport via ABC system (periplasm) | ATP [cytosol] + H2O [cytosol] + Zinc [periplasm] => ADP [cytosol] + H+ [cytosol] + Phosphate [cytosol] + Zinc [cytosol] | several | 3.6.3.5 | WP_008767969.1 or WP_062696006.1 | -